One subsystem of iECOK1_1307 (pascalaldo/bigg_models_data), a genome-scale metabolic model of an organism or community that the file does not name: 8 reactions and 4 genes.

- R1 glucosyl inner core oligosaccharide lipid A with laurate + UDPglucose → H+ + UDP + R1 glucosyl glucosyl inner core oligosaccharide lipid A with laurate in the cytosol. glucosyltransferase I LPS R1 core synthesis, encoded by ECOK1_4066.
- UDPgalactose + R1 glucosyl glucosyl glucosyl inner core oligosaccharide lipid A with laurate → UDP + R1 galactosyl glucosyl glucosyl glucosyl inner core oligosaccharide lipid A with laurate + H+ in the cytosol. galactosyltransferase I LPS R1 core synthesis, encoded by ECOK1_4069.
- R1 galactosyl glucosyl glucosyl glucosyl inner core oligosaccharide lipid A with laurate + UDPgalactose → core oligosaccharide lipid A with laurate + UDP + H+ in the cytosol. galactosyltransferase II LPS R1 core synthesis, encoded by ECOK1_4067.
- ATP + heptosyl phospho heptosyl heptosyl kdo2 lipidA with laurate → ADP + R1 inner core oligosaccharide lipid A E coli with laurate + H+ in the cytosol. LPS heptose kinase II LPS core synthesis, encoded by ECOK1_4068.
- ATP + heptosyl phospho heptosyl heptosyl kdo2 lipidA → ADP + H+ + R1 inner core oligosaccharide lipid A E coli in the cytosol. LPS heptose kinase II LPS core synthesis, encoded by ECOK1_4068.
- UDPglucose + R1 glucosyl inner core oligosaccharide lipid A → UDP + R1 glucosyl glucosyl inner core oligosaccharide lipid A + H+ in the cytosol. glucosyltransferase I LPS R1 core synthesis, encoded by ECOK1_4066.
- R1 glucosyl glucosyl glucosyl inner core oligosaccharide lipid A + UDPgalactose → UDP + R1 galactosyl glucosyl glucosyl glucosyl inner core oligosaccharide lipid A + H+ in the cytosol. galactosyltransferase I LPS R1 core synthesis, encoded by ECOK1_4069.
- UDPgalactose + R1 galactosyl glucosyl glucosyl glucosyl inner core oligosaccharide lipid A → UDP + core oligosaccharide lipid A + H+ in the cytosol. galactosyltransferase II LPS R1 core synthesis, encoded by ECOK1_4067.

Genes: ECOK1_4066, ECOK1_4067, ECOK1_4069, ECOK1_4068

Subsystem: Lipopolysaccharide Biosynthesis   Recycling